One subsystem of iCTH754 (maranasgroup/iCTH669), a genome-scale metabolic model of an organism or community that the file does not name: 5 reactions and 3 genes.
The model file names no subsystems; reactions are grouped by the subsystem or pathway that their identifiers have in BiGG, VMH, KEGG or MetaCyc, so a group may be only a fragment of its pathway.

1. Aldehyde dehydrogenase  3 aminopropanal  NAD, EC 1.2.1.3, 1.2.1.5, 1.2.1.19
   3 Aminopropanal c + H2O_c + NAD_c → beta Alanine c + 2 H plus c + NADH_c  (cytosol)
   Genes: CLO1313_RS14795_CDS_1 [CLO1313_RS14795]

2. ATP:pantetheine 4'-phosphotransferase, EC 2.7.1.33, 2.7.1.34
   ATP_c + Pantetheine_c → ADP_c + H plus c + Phosphopantetheine_c  (cytosol)
   Genes: CLO1313_RS00905_CDS_1 [CLO1313_RS00905]
   Rhea 22472, 22473, 22474, 22475; KEGG R02971; MetaNetX MNXR5843

3. ATP:pantothenoyl-L-cysteine 4'-phosphotransferase, EC 2.7.1.33
   ATP_c + N Pantothenoylcysteine c → R 4 Phosphopantothenoyl L cysteine c + ADP_c + H plus c  (cytosol)
   Genes: CLO1313_RS00905_CDS_1 [CLO1313_RS00905]
   KEGG R04391; MetaNetX MNXR15661

4. 5,10-Methylenetetrahydrofolate:3-methyl-2-oxobutanoate hydroxymethyltransferase, EC 2.1.2.11
   3 Methyl 2 oxobutanoate c + 5 10 Methylenetetrahydrofolate c + H2O_c → 2 Dehydropantoate c + Tetrahydrofolate_c  (cytosol)
   Genes: GenBank_3__methyl__2__oxobutanoate_hydroxymethyltransferase
   Rhea 11824, 11825, 11826, 11827; KEGG R01226; MetaNetX MNXR101702

5. 2-dehydropantoate formaldehyde-lyase (3-methyl-2-oxobutanoate-forming), EC 2.1.2.11
   2 Dehydropantoate c → 3 Methyl 2 oxobutanoate c + formaldehyde  (cytosol)
   Genes: GenBank_3__methyl__2__oxobutanoate_hydroxymethyltransferase
   Rhea 23276, 23277, 23278, 23279; KEGG R01216; MetaNetX MNXR94792

Genes: CLO1313_RS14795_CDS_1, CLO1313_RS00905_CDS_1, GenBank_3__methyl__2__oxobutanoate_hydroxymethyltransferase

Subsystem: Pantothenate and CoA biosynthesis